Pathway: Degradation of aromatic compounds - Paenibacillus algicola
KEGG pathway palo01220
Organism: Paenibacillus algicola (Prokaryotes > Bacteria > Bacilli > Paenibacillus)
Genes are placed on KEGG's reference pathway by orthology. The organism may not use every step.
Class: Pathway map

Microorganisms are known to be capable of degrading diverse chemical substances including man-made chemicals in the environment that are mostly aromatic compounds. This diagram illustrates combination patterns of reaction modules for biodegradation of aromatic compounds, consisting of three main types of ring dihydroxylation modules, followed by meta- or ortho-cleavage modules, together with an optional preprocessing module for converting methyl group to carboxyl group on the aromatic ring.

Reactions:
* 2-Hydroxymuconate <=> gamma-Oxalocrotonate (R03966, EC 5.3.2.6). Catalysed by 4-oxalocrotonate tautomerase: E6C60_2667.
* 4-Hydroxy-2-oxopentanoate => Pyruvate + Acetaldehyde. Acetaldehyde + Pyruvate <=> 4-Hydroxy-2-oxopentanoate (R00750, EC 4.1.3.39). Catalysed by 4-hydroxy 2-oxovalerate aldolase: E6C60_3197.
* 2-Hydroxy-5-methyl-cis,cis-muconate <=> 2-Oxo-5-methyl-cis-muconate (R05389, EC 5.3.2.6). Catalysed by 4-oxalocrotonate tautomerase: E6C60_2667.
* Phenol => 4-Hydroxybenzoate. 4-Hydroxybenzoate <=> Phenol + CO2 (R01238, EC 4.1.1.61). Catalysed by flavin prenyltransferase: E6C60_1846.
* 1-Hydroxymethylnaphthalene => 1-Naphthaldehyde. 1-Hydroxymethylnaphthalene + NAD+ <=> 1-Naphthaldehyde + NADH + H+ (R06917, EC 1.1.1.1). Catalysed by S-(hydroxymethyl)glutathione dehydrogenase / alcohol dehydrogenase: E6C60_2285.
* (2-Naphthyl)methanol => 2-Naphthaldehyde. (2-Naphthyl)methanol + NAD+ <=> 2-Naphthaldehyde + NADH + H+ (R06927, EC 1.1.1.1). Catalysed by S-(hydroxymethyl)glutathione dehydrogenase / alcohol dehydrogenase: E6C60_2285.
